MAGs_co_5657 (ParkinsonLab/ChickenGIT_modeling): Exchange and demand reactions
Organism: an organism or community that the file does not name
125 reactions.

Boundary reactions, extracellular space, both ways: Phosphate; D-Glucose; Zn2+; L-Proline; Co2+; Ni2+; H+; Na+; L-Glutamine; L-Cysteine; Ca2+; Cu2+; K+; Sulfate; Cl-; Fe2+; Thiamin; H2O; NH3; H2S; fe3; Mg; Mn2+; L-Tryptophan; L-Histidine; L-Serine; L-Arginine; Chorismate; L-Isoleucine; L-Leucine; L-Lysine; L-Methionine; L-Threonine; L-Valine; PAN; Riboflavin.

Boundary reactions, extracellular space, leaves the system: Heme; BET; Guanosine; L-Aspartate; Inosine; Adenosine; Acetate; L-Arabinose; Arsenite; Cd2+; Fumarate; Galactose; GLCN; Glycine; L-Inositol; D-Mannose; PPi; Puromycin; L-Rhamnose; Sorbitol; Succinate; Xylose; D-Galacturonate; Xanthosine; L-Alanine; Deoxyguanosine; Decanoate; ddca; Myristic acid; tetradecenoate; Palmitate; hexadecenoate; ocdca; octadecenoate; Hexanoate; octanoate; Hg2+; LACT; TRHL; Maltose; D-Fructose; Pb; GLUM; Glycerol; Xylitol; D-Arabinose; D-Mannitol; Agmatine; CELB; Deoxycholate; Glycogen; Amylotriose; CO2; O2; 5-Methylthio-D-ribose; Propionate; Urea; (R)-1,2-Propanediol; 1,2-Propanediol; Acetaldehyde; HCN; DMSO; Methyl sulfide; Ethanol; Formaldehyde; D-Glyceraldehyde; H2O2; H2; indol; Molybdate; Nitrous oxide; NO; Propanal; (CH3)3NO; MTTL; Methane; CO; Methanol; N2; hn; n-Butanol; Acetone; 1,3-Propanediol; Glycolaldehyde; Sucrose; L-Glutamate; D-Ribose.

Boundary reactions, cytosol, leaves the system: p-Cresol; Biomass.